# De Novo Triacylglycerol Biosynthesis TG(14:0/18:0/22:4(7Z,10Z,13Z,16Z)) (SMP0016294, PW017169)

Organism: Homo sapiens
Category: Metabolic

## Description
A triglyceride (TG, triacylglycerol, TAG, or triacylglyceride) is an ester derived from glycerol and three fatty acids. Triglycerides are the main constituents of body fat in humans and other animals, as well as vegetable fat. They are also present in the blood to enable the bidirectional transference of adipose fat and blood glucose from the liver, and are a major component of human skin oils. (Wikipedia) De novo biosynthesis of triglycerides is also known as the phosphatidic acid pathway, and it is mainly associated with the liver and adipose tissue. All membrane-localized enzymes are coloured dark green in the image. First, dihydroxyacetone phosphate (or glycerone phosphate) from glycolysis is used by the cytosolic enzyme glycerol-3-phosphate dehydrogenase [NAD(+)] to synthesize sn-glycerol 3-phosphate. Second, the mitochondrial outer membrane enzyme glycerol-3-phosphate acyltransferase esterifies an acyl-group to the sn-1 position of sn-glycerol 3-phosphate to form 1-acyl-sn-glycerol 3-phosphate (lysophosphatidic acid or LPA). The next three steps are localized to the endoplasmic reticulum membrane. The enzyme 1-acyl-sn-glycerol-3-phosphate acyltransferase converts LPA into phosphatidic acid (1,2-diacyl-sn-glycerol 3-phosphate) by esterifying an acyl-group to the sn-2 position of the glycerol backbone. Next, magnesium-dependent phosphatidate phosphatase catalyzes the conversion of phosphatidic acid into diacylglycerol. Last, the enzyme diacylglycerol O-acyltransferase synthesizes triacylglycerol from diacylglycerol and a fatty acyl-CoA.

## Reactions and transport
1. NADH + Dihydroxyacetone phosphate + Hydrogen Ion => NAD + Glycerol 3-phosphate; catalysed by Glycerol-3-phosphate dehydrogenase [NAD(+)], cytoplasmic (GPD1)
2. Tetradecanoyl-CoA + Glycerol 3-phosphate => Coenzyme A + LPA(14:0/0:0); catalysed by Glycerol-3-phosphate acyltransferase 1, mitochondrial (GPAM)
3. Stearoyl-CoA + LPA(14:0/0:0) => Coenzyme A + PA(14:0/18:0); catalysed by 1-acyl-sn-glycerol-3-phosphate acyltransferase alpha (AGPAT1)
4. Water + PA(14:0/18:0) => DG(14:0/18:0/0:0) + Phosphate; catalysed by Phosphatidate phosphatase LPIN1 (LPIN1)
5. DG(14:0/18:0/0:0) + Adrenoyl-CoA => Coenzyme A + TG(14:0/18:0/22:4(7Z,10Z,13Z,16Z)); catalysed by Diacylglycerol O-acyltransferase 1 (DGAT1)

## Linked pathways
Glycolysis via Dihydroxyacetone phosphate

## Proteins
Glycerol-3-phosphate acyltransferase 1, mitochondrial (GPAM, Q9HCL2); Glycerol-3-phosphate dehydrogenase [NAD(+)], cytoplasmic (GPD1, P21695); 1-acyl-sn-glycerol-3-phosphate acyltransferase alpha (AGPAT1, Q99943); Diacylglycerol O-acyltransferase 1 (DGAT1, O75907); Phosphatidate phosphatase LPIN1 (LPIN1, Q14693)

## Metabolites
Adrenoyl-CoA; Coenzyme A; DG(14:0/18:0/0:0); Dihydroxyacetone phosphate; Glycerol 3-phosphate; Hydrogen Ion; LPA(14:0/0:0); NAD; NADH; PA(14:0/18:0); Phosphate; Stearoyl-CoA; TG(14:0/18:0/22:4(7Z,10Z,13Z,16Z)); Tetradecanoyl-CoA; Water

## References
PMID 18238778, PMID 21873652, PMID 16214399, PMID 8944226, PMID 24549054, PMID 7772607, PMID 14702039, PMID 17974005